modelDecompSCT_new2 (opencobra/COBRA.papers): Pyruvate metabolism
Organism: Homo sapiens
28 reactions and 40 genes.

1. Acetyl Coenzyme A Hydrolase
   H2O + Acetyl Coenzyme A → H+ + CoA + Acetate
   Genes: ACOT12

2. Malic Enzyme (NAD), Mitochondrial, EC 1.1.1.38, 1.1.1.39
   NAD+ + (S)-Malate → NADH + Pyruvate + CO2
   Genes: ME2

3. L-Lactate Dehydrogenase, EC 1.1.1.27
   NAD+ + (S)-Lactate ⇌ H+ + NADH + Pyruvate
   Genes: LDHA or LDHB or LDHD

4. Pyruvate Carboxylase, EC 6.4.1.1
   ATP + Pyruvate + Bicarbonate → H+ + ADP + Orthophosphate + Oxaloacetate
   Genes: PC or PC

5. 2-Oxopropanal:NADP+ Oxidoreductase
   H2O + NADP+ + Methylglyoxal ⇌ 2 H+ + NADPH + Pyruvate

6. D-Lactate Dehydrogenase, EC 1.1.1.28
   NAD+ + (R)-Lactate ⇌ H+ + NADH + Pyruvate
   Genes: LDHD or LDHD

7. Malic Enzyme (NADP), EC 1.1.1.40
   NADP+ + (S)-Malate → NADPH + Pyruvate + CO2
   Genes: ME1

8. Methylglyoxal Synthase, EC 4.2.3.3
   Dihydroxyacetone Phosphate → Orthophosphate + Methylglyoxal

9. Aldose Reductase (Methylglyoxal), EC 1.1.1, 1.1.1.-
   H+ + NADPH + Methylglyoxal → NADP+ + Hydroxyacetone
   Genes: AKR1A1 or AKR7A2 or AKR1A1 or AKR1B1

10. Acetol Monooxygenase
   Oxygen + H+ + NADPH + Hydroxyacetone → 2 H2O + NADP+ + Methylglyoxal
   Genes: CYP2E1

11. D-Lactaldehyde:NAD+ 1-Oxidoreductase, EC 1.1.1.78, 1.1.1.79
   H+ + NADH + Methylglyoxal → NAD+ + (R)-Lactaldehyde
   Genes: AKR7A2

12. Alcohol Dehydrogenase (D-Lactaldehyde)
   NAD+ + (R)-Lactaldehyde → H+ + NADH + Methylglyoxal
   Genes: ADH1C or ADHFE1 or (ADH1C and ADH1A) or ADH4 or ADH6 or PTGR3 or (ADH1B and ADH1A) or ADH5 or ADH1A or ADH1B or PTGR3 or ADH7 or (ADH1B and ADH1C)

13. Lactoylglutathione Lyase, EC 4.4.1.5
   Methylglyoxal + Reduced Glutathione → (R)-S-Lactoylglutathionate
   Genes: GLO1

14. Hydroxyacylglutathione Hydrolase, Mitochondrial, EC 3.1.2.6
   H2O + (R)-S-Lactoylglutathionate → H+ + Reduced Glutathione + (R)-Lactate
   Genes: HAGH

15. D-Lactaldehyde:NAD+ Oxidoreductase (Glutathione-Formylating)
   NAD+ + (R)-Lactaldehyde + Reduced Glutathione ⇌ H+ + NADH + (R)-S-Lactoylglutathionate
   Genes: ADH5

16. (R)-Lactate:Ferricytochrome-C 2-Oxidoreductase
   (R)-Lactate + 2 Ferricytochrome C → 2 H+ + Pyruvate + 2 Ferrocytochrome C
   Genes: LDHD or CYB5D1

17. Glyoxylate Reductase (NADP+)
   H+ + NADPH + Methylglyoxal → NADP+ + (R)-Lactaldehyde
   Genes: GRHPR

18. Lactaldehyde Dehydrogenase, EC 1.2.1.23, 1.2.1.3
   H2O + NAD+ + (R)-Lactaldehyde → 2 H+ + NADH + (R)-Lactate
   Genes: ALDH3A1 or ALDH9A1 or ALDH1A2 or ALDH3A2 or ALDH3B2 or ALDH1A2 or ALDH3B1 or ALDH1A1 or ALDH1A2 or ALDH7A1 or ALDH1A3

19. Propane-1, 2-Diol:NAD+ 1-Oxidoreductase
   H+ + NADH + (R)-Lactaldehyde → NAD+ + (R)-Propane-1,2-Diol
   Genes: AKR7A2

20. Alcohol Dehydrogenase (D-1, 2-Propanediol), EC 1.1.1.77
   NAD+ + (R)-Propane-1,2-Diol → H+ + NADH + (R)-Lactaldehyde
   Genes: ADH4 or PTGR3 or ADH1B or ADH5 or ADH7 or (ADH1B and ADH1A) or ADH1A or ADH6 or ADHFE1 or (ADH1B and ADH1C) or (ADH1C and ADH1A) or PTGR3 or ADH1C

21. Propane-1, 2-Diol:NADP+ 1-Oxidoreductase, EC 1.1.1
   H+ + NADPH + (R)-Lactaldehyde → NADP+ + (R)-Propane-1,2-Diol
   Genes: AKR7A2 or AKR1B1 or AKR1A1 or AKR1A1

22. Aldose Reductase (Acetol)
   H+ + NADPH + Hydroxyacetone → NADP+ + (S)-Propane-1,2-Diol
   Genes: AKR1A1 or AKR7A2 or AKR1A1 or AKR1B1

23. Alcohol Dehydrogenase (L-1, 2-Propanediol)
   NAD+ + (S)-Propane-1,2-Diol → H+ + NADH + (S)-Lactaldehyde
   Genes: ADH6 or ADH1B or ADH1B and ADH1A or ADH5 or ADH1C or PTGR3 or ADHFE1 or ADH4 or ADH1A or (ADH1C and ADH1A) or PTGR3 or (ADH1B and ADH1C) or ADH7

24. Alcohol Dehydrogenase (L-Lactaldehyde), EC 1.1.1.21, 1.1.1.6, 1.1.1.78
   NAD+ + (S)-Lactaldehyde → H+ + NADH + Methylglyoxal
   Genes: ADH1C or ADHFE1 or (ADH1C and ADH1A) or ADH4 or ADH6 or PTGR3 or (ADH1B and ADH1A) or ADH5 or ADH1A or ADH1B or PTGR3 or ADH7 or (ADH1B and ADH1C)

25. Lactaldehyde Dehydrogenase, Mitochondrial
   H2O + NAD+ + (S)-Lactaldehyde → 2 H+ + NADH + (S)-Lactate
   Genes: ALDH6A1 or ALDH5A1 or ALDH4A1 or ALDH18A1 or ALDH2 or ALDH5A1 or ALDH1B1 or ALDH4A1

26. L-Lactate Dehydrogenase, Cytosolic/Mitochondrial
   (S)-Lactate + 2 Ferricytochrome C → 2 H+ + Pyruvate + 2 Ferrocytochrome C
   Genes: CYB5D1

27. Propane-1, 2-Diol:NAD+ 1-Oxidoreductase
   H+ + NADPH + (S)-Lactaldehyde → NADP+ + (R)-Propane-1,2-Diol
   Genes: AKR1B1 or AKR1B10

28. Methyglyoxylate Synthase 2 (from G3P)
   Glyceraldehyde 3-Phosphate → Orthophosphate + Methylglyoxal

Genes: ACOT12, CYP2E1, ADH4, PTGR3, ADH1B, ADH5, ADH7, ADH1A, ADH6, ADHFE1, ADH1C, AKR1A1, AKR7A2, AKR1B1, HAGH, ALDH3A1, ALDH9A1, ALDH1A2, ALDH3A2, ALDH3B2, ALDH3B1, ALDH1A1, ALDH7A1, ALDH1A3, ALDH6A1, ALDH5A1, ALDH4A1, ALDH18A1, ALDH2, ALDH1B1, LDHA, LDHB, LDHD, CYB5D1, ME2, ME1, PC, GLO1, AKR1B10, GRHPR